One subsystem of Path2Models BMID000000141813, a genome-scale metabolic model of Lysinibacillus sphaericus (strain C3-41): 31 reactions and 70 genes.
The model assigns no subsystems; reactions are grouped by the KEGG pathway of their KEGG reaction, so a group may be only a fragment of its pathway. Arrows are two-way because the pipeline did not curate directions.

1. Succinate:CoA ligase (ADP-forming), EC 6.2.1.4, 6.2.1.5
   ADP + phosphate + succinyl-CoA(5-) <-> CoA + succinate(2-) + ATP  (intracellular)
   Genes: Bsph_1537 or Bsph_1538

2. Succinate:(acceptor) oxidoreductase, EC 1.3.5.1, 1.3.99.1
   H(+) + succinate(2-) + FAD <-> H(+) + FADH2 + fumarate(2-)  (intracellular)
   Genes: Bsph_4052 or Bsph_4053 or Bsph_4054

3. (S)-malate hydro-lyase (fumarate-forming), EC 4.2.1.2
   H2O + fumarate(2-) <-> (S)-malate  (intracellular)
   Genes: Bsph_0300 or Bsph_2397 or MetaCyc_GJEL_313_MONOMER or MetaCyc_GJEL_2415_MONOMER

4. (S)-malate:NAD+ oxidoreductase, EC 1.1.1.299, 1.1.1.37, 1.1.1.38
   H(+) + NADH(2-) + oxaloacetate <-> NAD(+) + (S)-malate  (intracellular)
   Genes: Bsph_2109 or Bsph_4120 or MetaCyc_GJEL_2138_MONOMER or MetaCyc_GJEL_4093_MONOMER

5. succinyl-CoA:malate CoA-transferase, EC 2.8.3.-
   succinyl-CoA(5-) + (S)-malate <-> (S)-malyl-CoA + succinate(2-)  (intracellular)
   Genes: Bsph_1537 or Bsph_1538

6. (S)-3-Hydroxybutanoyl-CoA:NAD+ oxidoreductase, EC 1.1.1.157, 1.1.1.211, 1.1.1.35
   H(+) + NADH(2-) + acetoacetyl-CoA(4-) <-> (S)-3-hydroxybutanoyl-CoA(4-) + NAD(+)  (intracellular)
   Genes: Bsph_0533 or Bsph_0516 or Bsph_0972

7. (S)-3-Hydroxybutanoyl-CoA hydro-lyase, EC 4.2.1.-, 4.2.1.116, 4.2.1.17, 4.2.1.55
   H2O + crotonoyl-CoA(4-) <-> (S)-3-hydroxybutanoyl-CoA(4-)  (intracellular)
   Genes: Bsph_4062 or MetaCyc_GJEL_961_MONOMER or MetaCyc_GJEL_1465_MONOMER

8. 5-methyltetrahydrofolate:NAD+ oxidoreductase, EC 1.5.1.20
   H(+) + NADH(2-) + (6R)-5,10-methylenetetrahydrofolate <-> 5-methyltetrahydrofolate(2-) + NAD(+)  (intracellular)
   Genes: MetaCyc_GJEL_189_MONOMER

9. isocitrate hydro-lyase (cis-aconitate-forming), EC 4.2.1.3
   H2O + cis-aconitate(3-) <-> isocitrate(3-)  (intracellular)
   Genes: Bsph_3053

10. Isocitrate:NADP+ oxidoreductase (decarboxylating), EC 1.1.1.42
   CO(2) + 2-oxoglutarate + NADPH <-> NADP(+) + isocitrate(3-)  (intracellular)
   Genes: Bsph_4121

11. 3-oxopropanoate:NADP+ oxidoreductase (CoA-malonylating), EC 1.2.1.-, 1.2.1.18, 1.2.1.75
   H(+) + malonyl-CoA(5-) + NADPH <-> CoA + 3-oxopropanoate + NADP(+)  (intracellular)
   Genes: Bsph_0921 or Bsph_1308 or Bsph_2004

12. 5,10-methylenetetrahydrofolate:NADP+ oxidoreductase, EC 1.5.1.5
   (6R)-5,10-methylenetetrahydrofolate + NADP(+) <-> (6R)-5,10-methenyltetrahydrofolate + NADPH  (intracellular)
   Genes: Bsph_3514 or MetaCyc_GJEL_3497_MONOMER

13. 5,10-Methenyltetrahydrofolate 5-hydrolase (decyclizing), EC 3.5.4.9, 6.3.4.3
   H2O + (6R)-5,10-methenyltetrahydrofolate <-> H(+) + 10-formyltetrahydrofolate(2-)  (intracellular)
   Genes: Bsph_3514 or MetaCyc_GJEL_3497_MONOMER

14. Formate:tetrahydrofolate ligase (ADP-forming), EC 3.5.4.9, 6.3.4.3
   ATP + formate + (6S)-5,6,7,8-tetrahydrofolate <-> 10-formyltetrahydrofolate(2-) + ADP + phosphate  (intracellular)
   Genes: Bsph_2203 or Bsph_0217 or Bsph_0218 or MetaCyc_GJEL_2227_MONOMER or MetaCyc_GJEL_2228_MONOMER

15. formate:NADP+ oxidoreductase, EC 1.2.1.2, 1.2.1.43
   formate + NADP(+) <-> CO(2) + NADPH  (intracellular)
   Genes: Bsph_3324

16. 2-oxoglutarate:ferredoxin oxidoreductase (decarboxylating), EC 1.2.7.3
   2 H(+) + CO(2) + 2 reduced ferredoxin + succinyl-CoA(5-) <-> CoA + 2 oxidized ferredoxin + 2-oxoglutarate  (intracellular)
   Genes: Bsph_1641 or Bsph_1642 or Bsph_1277 or Bsph_1366 or Bsph_2785 or Bsph_2786 or Bsph_3495

17. pyruvate:ferredoxin 2-oxidoreductase (CoA-acetylating), EC 1.2.7.-, 1.2.7.1
   H(+) + CO(2) + reduced ferredoxin + acetyl-CoA(4-) <-> CoA + oxidized ferredoxin + pyruvate  (intracellular)
   Genes: Bsph_1277 or Bsph_1363 or Bsph_1364 or Bsph_1365 or Bsph_1366 or Bsph_3495

18. Pyruvate:carbon-dioxide ligase (ADP-forming), EC 6.4.1.1
   pyruvate + ATP + bicarbonate <-> H(+) + oxaloacetate + ADP + phosphate  (intracellular)
   Genes: Bsph_1392 or MetaCyc_GJEL_1438_MONOMER

19. acetyl-CoA:oxaloacetate C-acetyltransferase [(pro-S)-carboxymethyl-forming, ADP-phosphorylating], EC 2.3.3.8, 4.1.3.6
   CoA + citrate + ATP <-> acetyl-CoA(4-) + oxaloacetate + ADP + phosphate  (intracellular)
   Genes: Bsph_2971

20. Acetate:CoA ligase (AMP-forming), EC 6.2.1.1
   diphosphate(3-) + AMP + acetyl-CoA(4-) <-> CoA + acetate + ATP  (intracellular)
   Genes: Bsph_4146 or Bsph_4196 or Bsph_4572 or MetaCyc_GJEL_4116_MONOMER or MetaCyc_GJEL_4166_MONOMER or MetaCyc_GJEL_4570_MONOMER

21. ATP:acetate phosphotransferase, EC 2.7.2.1, 2.7.2.15
   acetyl phosphate(2-) + ADP <-> acetate + ATP  (intracellular)
   Genes: MetaCyc_GJEL_2135_MONOMER

22. Acetyl-CoA:acetyl-CoA C-acetyltransferase, EC 2.3.1.16, 2.3.1.9
   CoA + acetoacetyl-CoA(4-) <-> 2 acetyl-CoA(4-)  (intracellular)
   Genes: Bsph_0971 or Bsph_1701

23. Acetyl-CoA:carbon-dioxide ligase (ADP-forming), EC 6.4.1.2
   H(+) + malonyl-CoA(5-) + ADP + phosphate <-> acetyl-CoA(4-) + ATP + bicarbonate  (intracellular)
   Genes: Bsph_0900 or Bsph_2923 or Bsph_2924 or Bsph_3536 or Bsph_3537 or Bsph_4131 or Bsph_4132

24. Propanoyl-CoA:carbon-dioxide ligase (ADP-forming), EC 6.4.1.3
   H(+) + (S)-methylmalonyl-CoA(5-) + ADP + phosphate <-> ATP + bicarbonate + propionyl-CoA(4-)  (intracellular)
   Genes: Bsph_3485

25. acetyl-CoA:phosphate acetyltransferase, EC 2.3.1.8
   CoA + acetyl phosphate(2-) <-> acetyl-CoA(4-) + phosphate  (intracellular)
   Genes: MetaCyc_GJEL_2135_MONOMER

26. phosphate:oxaloacetate carboxy-lyase (adding phosphate;phosphoenolpyruvate-forming), EC 4.1.1.31
   H(+) + oxaloacetate + phosphate <-> CO(2) + H2O + phosphoenolpyruvate  (intracellular)
   Genes: Bsph_4252

27. ATP:pyruvate,water phosphotransferase, EC 2.7.9.2
   H2O + pyruvate + ATP <-> 2 H(+) + AMP + phosphoenolpyruvate + phosphate  (intracellular)
   Genes: Bsph_4126 or Bsph_4127

28. citrate hydro-lyase (cis-aconitate-forming), EC 4.2.1.3, 4.2.1.4
   H2O + cis-aconitate(3-) <-> citrate  (intracellular)
   Genes: Bsph_3053 or MetaCyc_GJEL_3050_MONOMER

29. (R)-Methylmalonyl-CoA CoA-carbonylmutase, EC 5.4.99.2
   succinyl-CoA(5-) <-> (R)-methylmalonyl-CoA(5-)  (intracellular)
   Genes: Bsph_0976 or Bsph_3490 or Bsph_3491

30. Vinylacetyl-CoA delta3-delta2-isomerase, EC 5.3.3.3
   crotonoyl-CoA(4-) <-> vinylacetyl-CoA(4-)  (intracellular)

31. 4-hydroxybutanoyl-CoA hydro-lyase, EC 4.2.1.120
   H2O + vinylacetyl-CoA(4-) <-> 4-hydroxybutyryl-CoA(4-)  (intracellular)

Subsystem: Carbon fixation pathways in prokaryotes